SRR9206367.asm1 (Gibbons-Lab/2021_microbiome_course_data): Exchange and demand reactions
Organism: an organism or community that the file does not name
197 reactions.

Boundary reactions, cytosol, leaves the system: 2-Octaprenyl-6-hydroxyphenol; 4-Hydroxy-benzyl alcohol.
Boundary reactions, extracellular space, both ways: (S)-Propane-1,2-diol; 1,4-alpha-D-glucan; N 2 methyl 3 5 dinitrophenyl 4 methyl 3 5 dinitroaniline; 2 methylpropanoic acid; D-Glycerate 2-phosphate; N N bis 3 5 dinitrotolyl amine; 3 AMP; 3 CMP; Guanosine 3 phosphate; 3 methylbutanoic acid; 3-Phospho-D-glycerate; 3 UMP; 4-Aminobutanoate; 4-Aminobenzoate; Trans 4 Hydroxy L proline; L-alanine-D-glutamate-meso-2,6-diaminoheptanedioate; L-alanine-L-glutamate; Alpha L Arabinan; 3 Hydroxypentanoic acid; D-Arabitol; Acetaldehyde; N-Acetyl-D-glucosamine; N-Acetyl-L-glutamate; N-Acetyl-D-mannosamine; N-Acetylmuramate; R Acetoin; 2-Oxoglutarate; D-Alanine; L-Alanine; Alginate 5 units of D mannuronate completelly acetylated; Allantoin; N-Acetyl-D-glucosamine(anhydrous)N-Acetylmuramic acid; L-Arabinose; Alpha-L-Arabinan (3 subunits); Arbutin 6-phosphate; Arbutin; L-Arginine; L-Asparagine; L-Aspartate; Benzoate; Calcium; L-Carnosine; Cellobiose; Choline; Citrate; Chloride; CO2; Co2+; Copper; L-Cysteine; Deoxyadenosine; Decanoate (n-C10:0); Deoxycytidine; Deoxyguanosine; Dihydroxyacetone; Diacetyl; Deoxyinosine; Deoxyuridine; Enterochelin; Ethanolamine; D-Fructose 6-phosphate; Formaldehyde; Fe2+; Iron (Fe3+); Fe(III)dicitrate; Ferrypyoverdine P putida KT2440 specific; Fe-enterobactin; Folate; Formate; D-Fructose; Sn-Glycero-3-phosphocholine; Glycerophosphoglycerol; Glycerophosphoserine; D-Glucose 6-phosphate; Beta D-Galactose; D-Galactose; Galactitol; D-Galacturonate; D-Glucosamine 6-phosphate; D-Glucosamine; Glycolaldehyde; D-Glucose; D-Glucuronate; L-Glutamine; L-Glutamate; Beta-1,3/1,4-glucan (Barley, n=4, Glc beta1->3,4 Glc); Beta-1,3/1,4-glucan (Barley, n=6, Glc beta1->3,4 Glc); Glycine; D-Glyceraldehyde; Glycine betaine; Glycerol 3-phosphate; Glycerol; Reduced glutathione; Guanine; Hydrogen peroxide; H2O; Hydrogen sulfide; H+; L-Histidine; Hexanoate (n-C6:0); Isobutanol; L-Isoleucine; Indole; Myo-Inositol; Inosine; Iron bound extracellular staphyloferrin A; Iron bound extracellular staphyloferrin B; Potassium; L-Lactate; Lactose; L-Leucine; Laminaribiose; L-Lysine; L-Lyxose; M-Xylene; L-Malate; Maltose; D-Mannose 6-phosphate; D-Mannose; Mannotriose (beta-1,4); Melibiose; Methanol; D-Methionine; L-Methionine; L Methionine S oxide; Magnesium; Manganese; D-Mannitol; Molybdate; Methanesulfonate; Nitrous oxide; Nicotinate; Nicotinamide; Ammonium; Nitrite; Nitrate; Nitric oxide; O2; Octadecenoate (n-C18:1); Octanoate (n-C8:0); Oxalate; P-methyltoluene; Phenylacetaldehyde; Phenylethyl alcohol; Phenethylamine; Phosphoenolpyruvate; L-Phenylalanine; Protoheme; Phosphate; Propanoyl phosphate.
Boundary reactions, extracellular space, both ways: Phosphonate; L-Proline; L-Prolinylglycine; O-Phospho-L-serine; Pentanoate; Putrescine; Pyoverdine P putida specific; Raffinose; L-Rhamnose; Salmochelin-S4; Salmochelin-S4-Fe-III; D-Sorbitol; D-Serine; L-Serine; Sulfite; Sulfate; Spermidine; Staphyloferrin A; Staphyloferrin B; Sucrose; D-tartrate; Tetrathionate; Thiamin; L-Threonine; L-Threonine O-3-phosphate; Thymine; Thymidine; 2 4 6 Trinitrotoluene; Toluene; Trehalose; L-Tryptophan; Thiosulfate; L-Tyrosine; Undecaprenyl diphosphate; Undecaprenyl phosphate; UDPglucose; Uracil; Urea; L-Valine; Xanthosine; Xylotriose; D-Xylose; Xylan (4 backbone units, 1 glcur side chain); Xylobiose; Zinc.